Pathway: RNA degradation - Bradyrhizobium sp. CCGE-LA001
KEGG pathway brc03018
Organism: Bradyrhizobium sp. CCGE-LA001 (Prokaryotes > Bacteria > Alphaproteobacteria > Bradyrhizobium)
The steps and any description are KEGG's general ones. This genome's genes are matched to them by orthology.
Only part of this genome's gene assignments is listed here.
Class: Genetic Information Processing > Folding, sorting and degradation

Genes
  BCCGELA001_17180: RNA degradosome polyphosphate kinase [K00937; EC 2.7.4.1]
  BCCGELA001_00240: polyribonucleotide nucleotidyltransferase [K00962; EC 2.7.7.8]
  BCCGELA001_27520: poly(A) polymerase [K00970; EC 2.7.7.19]
  eno (BCCGELA001_20350): enolase [K01689; EC 4.2.1.11]
  BCCGELA001_02660: ATP-dependent DNA helicase RecQ [K03654; EC 5.6.2.4]
  BCCGELA001_18945: RNA chaperone Hfq [K03666]
  dnaK (BCCGELA001_00750): molecular chaperone DnaK [K04043]
  groEL (BCCGELA001_06200): molecular chaperone GroEL [K04077; EC 5.6.1.7]
  groEL (BCCGELA001_23950): molecular chaperone GroEL [K04077; EC 5.6.1.7]
  groEL (BCCGELA001_26415): molecular chaperone GroEL [K04077; EC 5.6.1.7]
  groEL (BCCGELA001_28840): molecular chaperone GroEL [K04077; EC 5.6.1.7]
  BCCGELA001_23440: DEAD\/DEAH box helicase [K05592; EC 5.6.2.7]
  BCCGELA001_17955: ribonuclease [K08300; EC 3.1.26.12]
  BCCGELA001_32665: RNA helicase [K11927; EC 5.6.2.7]
  BCCGELA001_21690: ribonuclease R [K12573; EC 3.1.13.1]
  BCCGELA001_12640: polyphosphate kinase [K22468; EC 2.7.4.34]
  BCCGELA001_15430: polyphosphate kinase [K22468; EC 2.7.4.34]
